One subsystem of AGORA 1.03 Arcanobacterium haemolyticum DSM 20595, a genome-scale metabolic model of Arcanobacterium haemolyticum DSM 20595: 7 reactions and 9 genes.

1. 2-Hydroxybutyrate:NAD+ Oxidoreductase, EC 1.1.1.27
   2-Hydroxybutyrate + Nicotinamide adenine dinucleotide <-> 2-Oxobutanoate + proton + Nicotinamide adenine dinucleotide - reduced  (cytosol)
   Genes: g.2746.peg.529

2. 2-Oxobutanoate formate lyase, EC 2.3.1, 2.3.1.54
   2-Oxobutanoate + Coenzyme A -> Formate + Propanoyl-CoA  (cytosol)
   Genes: g.2746.peg.1494 or g.2746.peg.1347

3. Phosphate acetyltransferase, EC 2.3.1.222, 2.3.1.8
   hydrogenphosphate + Propanoyl-CoA -> Coenzyme A + Propanoyl phosphate  (cytosol)
   Genes: g.2746.peg.235

4. Propionate kinase, EC 2.7.2.15
   ADP + Propanoyl phosphate <-> ATP + propionate  (cytosol)
   Genes: g.2746.peg.336

5. S 2 Methyl 3 oxopropanoyl CoA pyruvate carboxyltransferase
   (S)-methylmalonyl-CoA(5-) + pyruvate <-> Oxaloacetate + Propanoyl-CoA  (cytosol)
   Genes: g.2746.peg.229

6. Malonyl CoA pyruvate carboxytransferase
   Malonyl-CoA + pyruvate <-> Acetyl-CoA + Oxaloacetate  (cytosol)
   Genes: g.2746.peg.229

7. Acetoacetyl Coenzyme A:Acetate Coa-Transferase, EC 6.2.1.16
   acetoacetate + ATP + Coenzyme A -> Acetoacetyl-CoA + AMP + Diphosphate  (cytosol)
   Genes: (g.2746.peg.1036 or g.2746.peg.614 or g.2746.peg.1722) and unknown gene

Genes: g.2746.peg.529, g.2746.peg.1036, g.2746.peg.614, g.2746.peg.1722, g.2746.peg.229, g.2746.peg.1494, g.2746.peg.1347, g.2746.peg.336, g.2746.peg.235

Subsystem: Propanoate metabolism